Glycolysis / Gluconeogenesis in Lactococcus garvieae Lg2
Subsystem of KBase model GCF_000269945.1, a genome-scale metabolic model of Lactococcus garvieae Lg2. It holds 19 reactions and 24 genes.
The model file names no subsystems; reactions are grouped by the subsystem or pathway that their identifiers have in BiGG, VMH, KEGG or MetaCyc, so a group may be only a fragment of its pathway.

reaction | equation | compartment | EC | gene rule | PMID
rxn03482_c0: Salicin 6-phosphate glucohydrolase | H2O + Salicin-6P -> beta-D-Glucose 6-phosphate + Saligenin | cytosol | 3.2.1.86 | LCGL_RS11480 and LCGL_RS11475 and LCGL_RS18285 and LCGL_RS18280 and LCGL_RS12465 | -
rxn02380_c0: beta-D-Glucose 6-phosphate ketol-isomerase | beta-D-Glucose 6-phosphate <-> D-fructose-6-phosphate | cytosol | 5.3.1.9 | LCGL_RS19495 | -
rxn01169_c0: ATP:beta-D-glucose 6-phosphotransferase | ATP + beta-D-Glucose <-> ADP + H+ + beta-D-Glucose 6-phosphate | cytosol | 2.7.1.1, 2.7.1.2 | LCGL_RS18750 | -
rxn01977_c0: alpha-D-Glucose 6-phosphate ketol-isomerase | D-glucose-6-phosphate <-> beta-D-Glucose 6-phosphate | cytosol | 5.1.3.15, 5.3.1.9 | LCGL_RS19495 | -
rxn00781_c0: D-Glyceraldehyde-3-phosphate:NAD+ oxidoreductase(phosphorylating) | NAD + Phosphate + Glyceraldehyde3-phosphate <-> NADH + H+ + 1,3-Bisphospho-D-glycerate | cytosol | 1.2.1.12, 1.2.1.59 | LCGL_RS19790 | -
rxn01100_c0: ATP:3-phospho-D-glycerate 1-phosphotransferase | ATP + 3-Phosphoglycerate <-> ADP + 1,3-Bisphospho-D-glycerate | cytosol | 2.7.2.3 | LCGL_RS19210 | -
rxn00499_c0: (S)-Lactate:NAD+ oxidoreductase | NAD + L-Lactate <-> NADH + Pyruvate + H+ | cytosol | 1.1.1.27 | LCGL_RS12095 and LCGL_RS16585 and LCGL_RS10870 | -
rxn00148_c0: ATP:pyruvate 2-O-phosphotransferase | ATP + Pyruvate <-> ADP + Phosphoenolpyruvate + H+ | cytosol | 2.7.1.40 | LCGL_RS16590 | -
rxn00459_c0: 2-phospho-D-glycerate hydro-lyase (phosphoenolpyruvate-forming) | 2-Phospho-D-glycerate <-> H2O + Phosphoenolpyruvate | cytosol | 4.2.1.11 | LCGL_RS17440 | -
rxn00011_c0: pyruvate:thiamin diphosphate acetaldehydetransferase (decarboxylating) | Pyruvate + TPP + H+ -> CO2 + 2-Hydroxyethyl-ThPP | cytosol | 1.2.4.1, 2.2.1.6, 4.1.1.1 | LCGL_RS15135 or LCGL_RS10200 | -
rxn02342_c0: 2-(alpha-Hydroxyethyl)thiamine diphosphate:lipoamide | Lipoamide + 2-Hydroxyethyl-ThPP <-> TPP + S-Acetyldihydrolipoamide | cytosol | 1.2.4.1 | LCGL_RS10200 | -
rxn01871_c0: acetyl-CoA:enzyme N6-(dihydrolipoyl)lysine S-acetyltransferase | Acetyl-CoA + Dihydrolipoamide <-> CoA + S-Acetyldihydrolipoamide | cytosol | 2.3.1.12 | LCGL_RS10195 | -
rxn00747_c0: D-glyceraldehyde-3-phosphate aldose-ketose-isomerase | Glyceraldehyde3-phosphate <-> Glycerone-phosphate | cytosol | 5.3.1.1 | LCGL_RS16430 | -
rxn08615_c0: glycogen synthase (ADPGlc) | ADPglucose + glycogen(n-1) <-> ADP + Glycogen | cytosol | 2.4.1.21 | LCGL_RS17250 | -
rxn03481_c0: Arbutin 6-phosphate glucohydrolase | H2O + Arbutin-6P -> Quinol + beta-D-Glucose 6-phosphate | cytosol | 3.2.1.86 | LCGL_RS11475 and LCGL_RS11480 and LCGL_RS18285 and LCGL_RS18280 and LCGL_RS12465 | -
rxn01106_c0: 2-Phospho-D-glycerate 2,3-phosphomutase | 2-Phospho-D-glycerate <-> 3-Phosphoglycerate | cytosol | 5.4.2.1, 5.4.2.11, 5.4.2.12 | LCGL_RS11070 | -
rxn00543_c0: Ethanol:NAD+ oxidoreductase | NAD + Ethanol <-> NADH + H+ + Acetaldehyde | cytosol | 1.1.1.1, 1.1.1.71 | LCGL_RS19475 and LCGL_RS17705 | -
rxn00704_c0: alpha-D-Glucose 1-phosphate 1,6-phosphomutase | Glucose-1-phosphate <-> D-glucose-6-phosphate | cytosol | 5.4.2.2, 5.4.2.5 | LCGL_RS17840 | -
rxn01171_c0: D-glucose 1-epimerase | D-Glucose <-> beta-D-Glucose | cytosol | 5.1.3.3 | LCGL_RS18555 | -